One subsystem of Path2Models BMID000000142418, a genome-scale metabolic model of Helicobacter cetorum (strain ATCC BAA-540 / MIT 99-5656): 20 reactions and 17 genes.
The model assigns no subsystems; reactions are grouped by the KEGG pathway of their KEGG reaction, so a group may be only a fragment of its pathway. Arrows are two-way because the pipeline did not curate directions.

1. UDPglucose:lipopolysaccharide glucosyltransferase, EC 2.4.1.-, 2.4.1.58
   UDP + D-glucosyllipopolysaccharide <-> 1-acyl-sn-glycero-3-phosphoserine + UDP-D-glucose(2-)  (intracellular)
   Genes: HCD_00670 or HCD_03125

2. D-glycero-beta-D-manno-heptose-7-phosphate aldose-ketose-isomerase, EC 5.3.1.28
   sedoheptulose 7-phosphate(2-) <-> D-glycero-beta-D-manno-heptose 7-phosphate  (intracellular)
   Genes: HCD_01760

3. ATP:D-glycero-beta-D-manno-heptose 7-phosphate 1-phosphotransferase, EC 2.7.1.167
   H(+) + D-glycero-beta-D-manno-heptose 1,7-bisphosphate + ADP <-> D-glycero-beta-D-manno-heptose 7-phosphate + ATP  (intracellular)
   Genes: HCD_01765

4. D-glycero-beta-D-manno-heptose 1,7-bisphosphate 7-phosphohydrolase, EC 3.1.3.82
   D-glycero-beta-D-manno-heptose 1,7-bisphosphate + H2O <-> D-glycero-beta-D-manno-heptose 1-phosphate + phosphate  (intracellular)
   Genes: HCD_01775

5. ATP:D-glycero-beta-D-manno-heptose 1-phosphate adenylyltransferase, EC 2.7.7.70
   H(+) + D-glycero-beta-D-manno-heptose 1-phosphate + ATP <-> diphosphate(3-) + ADP-D-glycero-D-manno-heptose(2-)  (intracellular)
   Genes: HCD_01765

6. ADP-D-glycero-D-manno-heptose 6-epimerase, EC 5.1.3.20
   ADP-D-glycero-D-manno-heptose(2-) <-> ADP-L-glycero-beta-D-manno-heptose  (intracellular)
   Genes: HCD_01770

7. CTP:3-deoxy-D-manno-octulosonate cytidylyltransferase, EC 2.7.7.38
   H(+) + diphosphate(3-) + CMP-3-deoxy-D-manno-octulosonate <-> CTP(3-) + 3-deoxy-D-manno-octulosonate  (intracellular)
   Genes: HCD_07115

8. 3-Deoxy-D-manno-octulosonate-8-phosphate 8-phosphohydrolase, EC 3.1.3.45
   phosphate + 3-deoxy-D-manno-octulosonate <-> 8-phosphonato-3-deoxy-D-manno-oct-2-ulosonate(3-) + H2O  (intracellular)
   Genes: HCD_03725

9. phosphoenolpyruvate:D-arabinose-5-phosphate C-(1-carboxyvinyl)transferase (phosphate-hydrolysing, 2-carboxy-2-oxoethyl-forming), EC 2.5.1.55, 4.1.2.16
   D-arabinose 5-phosphate + H2O + phosphoenolpyruvate <-> 8-phosphonato-3-deoxy-D-manno-oct-2-ulosonate(3-) + phosphate  (intracellular)
   Genes: HCD_00015

10. R05146, EC 2.3.1.-
   (KDO)2-(lauroyl)-lipid IVA + holo-[acyl-carrier protein] <-> a dodecanoyl-[acp] + (KDO)2-lipid IVA  (intracellular)
   Genes: HCD_02315

11. CMP-3-deoxy-D-manno-oct-2-ulosonate:(KDO)-lipid IVA 3-deoxy-D-manno-oct-2-ulosonate transferase, EC 2.4.99.13
   H(+) + CMP + (KDO)2-lipid IVA <-> (KDO)-lipid IVA + CMP-3-deoxy-D-manno-octulosonate  (intracellular)
   Genes: HCD_06490

12. CMP-3-deoxy-D-manno-oct-2-ulosonate:lipid IVA 3-deoxy-D-manno-oct-2-ulosonate transferase, EC 2.4.99.12
   H(+) + (KDO)-lipid IVA + CMP <-> lipid IVA(4-) + CMP-3-deoxy-D-manno-octulosonate  (intracellular)
   Genes: HCD_06490

13. ATP:2,3,2',3'-tetrakis(3-hydroxytetradecanoyl)-D-glucosaminyl-beta-D-1,6-glucosaminyl-alpha-phosphate 4-O'-phosphotransferase, EC 2.7.1.130
   H(+) + lipid IVA(4-) + ADP <-> lipid A disaccharide + ATP  (intracellular)
   Genes: HCD_02145

14. UDP-2,3-bis(3-hydroxytetradecanoyl)glucosamine:2,3-bis-(3-hydroxytetradecanoyl)-alpha-D-glucosaminyl-1-phosphate 2,3-bis(3-hydroxytetradecanoyl)-glucosaminyltransferase, EC 2.4.1.182
   H(+) + lipid A disaccharide + UDP <-> UDP-2,3-bis(3-hydroxytetradecanoyl)-D-glucosamine(2-) + lipid X(2-)  (intracellular)
   Genes: HCD_01810

15. UDP-2,3-bis[(3R)-3-hydroxymyristoyl]-alpha-D-glucosamine 2,3-bis[(3R)-3-hydroxymyristoyl]-beta-D-glucosaminyl 1-phosphate phosphohydrolase, EC 3.6.1.54
   2 H(+) + lipid X(2-) + UMP(2-) <-> UDP-2,3-bis(3-hydroxytetradecanoyl)-D-glucosamine(2-) + H2O  (intracellular)
   Genes: HCD_02685

16. (3R)-3-hydroxymyristoyl-[acyl-carrier protein]:UDP-3-O-[(3R)-3-hydroxymyristoyl]-alpha-D-glucosamine N-acetyltransferase, EC 2.3.1.191
   UDP-2,3-bis(3-hydroxytetradecanoyl)-D-glucosamine(2-) + holo-[acyl-carrier protein] <-> (3R)-3-Hydroxytetradecanoyl-[acyl-carrier protein] + UDP-3-O-[(3R)-3-hydroxytetradecanoyl]-D-glucosamine(1-)  (intracellular)
   Genes: HCD_00285

17. (R)-3-Hydroxytetradecanoly-[acyl-carrier-protein]:UDP-N-acetyl-glucosamine 3-O-(3-hydroxytetradecanoyl)transferase, EC 2.3.1.129
   UDP-3-O-[(3R)-3-hydroxytetradecanoyl]-N-acetyl-alpha-D-glucosamine + holo-[acyl-carrier protein] <-> (3R)-3-Hydroxytetradecanoyl-[acyl-carrier protein] + UDP-N-acetyl-alpha-D-glucosamine(2-)  (intracellular)
   Genes: HCD_04820

18. UDP-3-O-[(3R)-3-hydroxymyristoyl]-N-acetylglucosamine amidohydrolase, EC 3.5.1.108
   H2O + UDP-3-O-[(3R)-3-hydroxytetradecanoyl]-N-acetyl-alpha-D-glucosamine <-> UDP-3-O-[(3R)-3-hydroxytetradecanoyl]-D-glucosamine(1-) + acetate  (intracellular)
   Genes: HCD_08150

19. D-glycero-alpha-D-manno-heptose 1,7-bisphosphate 7-phosphohydrolase, EC 3.1.3.83
   H2O + D-glycero-alpha-D-manno-heptose 1,7-bisphosphate <-> D-glycero-alpha-D-manno-heptose 1-phosphate + phosphate  (intracellular)
   Genes: HCD_01775

20. D-glycero-alpha-D-manno-heptose 7-phosphate aldose-ketose-isomerase, EC 5.3.1.28
   sedoheptulose 7-phosphate(2-) <-> D-glycero-alpha-D-manno-heptose 7-phosphate  (intracellular)
   Genes: HCD_01760

Genes: HCD_07115, HCD_03725, HCD_02145, HCD_01810, HCD_00670, HCD_03125, HCD_01760, HCD_01775, HCD_01765, HCD_02315, HCD_06490, HCD_01770, HCD_02685, HCD_00015, HCD_00285, HCD_08150, HCD_04820

Subsystem: Lipopolysaccharide biosynthesis